Cationic antimicrobial peptide (CAMP) resistance - Streptococcus pneumoniae SPN034183 (serotype 3)
KEGG pathway spnu01503
Organism: Streptococcus pneumoniae SPN034183 (serotype 3) (Prokaryotes > Bacteria > Bacilli > Streptococcus)
Projected from a reference pathway through KEGG orthologs, so not all of it need apply to this organism.
Class: Human Diseases > Drug resistance: antimicrobial

Interactions and regulation (reference wiring, genes placed by orthology)
- Key: -> activation, -| inhibition, => induced expression, =| repressed expression, --- binding, -+- dissociation, ..> indirect effect, -/- lost interaction, ... state change.
- dltD --- dltB
- dltC --- D-Alanine

Genes
- htrA (SPN034183_19830): serine protease [K04771; EC 3.4.21.107]
- SPN034183_06990: putative cyclophilin type peptidyl-prolyl cis-trans isomerase [K03767; EC 5.2.1.8]
- dltA (SPN034183_19240): D-alanine--poly(phosphoribitol) ligase subunit 1 [K03367; EC 6.1.1.13]
- dltB (SPN034183_19230): putative activated D-alanine transport protein [K03739]
- dltC (SPN034183_19220): D-alanyl carrier protein [K14188; EC 6.1.1.13]
- dltD (SPN034183_19210): putative D-alanyl-lipoteichoic acid biosynthesis protein [K03740]
